Olsenella_uli_DSM_7084_SEED_model (Waschina/gapseqEval): Glutathione metabolism
Organism: Olsenella uli DSM 7084
4 reactions and 7 genes.
The model file names no subsystems; reactions are grouped by the subsystem or pathway that their identifiers have in BiGG, VMH, KEGG or MetaCyc, so a group may be only a fragment of its pathway.

- H2O + Cys-Gly <=> Glycine + L-Cysteine in the cytosol_0. L cysteinylglycine dipeptidase (EC 3.4.11.1, 3.4.11.2, 3.4.11.23), encoded by (fig|633147.4.peg.1213 or fig|633147.4.peg.1605) or (fig|633147.4.peg.1132 or fig|633147.4.peg.1700).
- Cys-Gly + L-Glutamate => H2O + GSH in the cytosol_0. glutathione gamma glutamylaminopeptidase (EC 2.3.2.2, 3.4.19.13), encoded by unknown gene.
- H2O2 + 2 GSH => 2 H2O + Oxidized glutathione in the cytosol_0. Glutathione:hydrogen-peroxide oxidoreductase (EC 1.11.1.9), encoded by fig|633147.4.peg.784 or fig|633147.4.peg.784.
- 2 GSH + H2S2O3 <=> H+ + Sulfite + Oxidized glutathione + H2S in the cytosol_0. Thiosulfate:thiol sulfurtransferase (EC 2.8.1.3), encoded by fig|633147.4.peg.931 or fig|633147.4.peg.1267.

Genes: fig|633147.4.peg.1213, fig|633147.4.peg.1605, fig|633147.4.peg.1132, fig|633147.4.peg.1700, fig|633147.4.peg.784, fig|633147.4.peg.931, fig|633147.4.peg.1267